One subsystem of KBase model GCF_000092405.1, a genome-scale metabolic model of Syntrophothermus lipocalidus DSM 12680: 4 reactions and 12 genes.
The model file names no subsystems; reactions are grouped by the subsystem or pathway that their identifiers have in BiGG, VMH, KEGG or MetaCyc, so a group may be only a fragment of its pathway.

- L-Lysine + H+ => CO2 + Cadaverine in the cytosol. L-lysine carboxy-lyase (cadaverine-forming) (EC 4.1.1.18), encoded by SLIP_RS00270. KEGG R00462.
- 2-Oxo-6-aminocaproate => H2O + H+ + delta1-Piperideine-2-carboxylate in the cytosol. 6-Amino-2-oxohexanoate cyclation, no gene assigned. KEGG R04175.
- L-Lysine <=> L-beta-Lysine in the cytosol. L-Lysine 2,3-aminomutase (EC 5.4.3.2), encoded by SLIP_RS07125. KEGG R00461.
- NADH + H+ + Crotonyl-CoA => NAD + Butyryl-CoA in the cytosol. Butanoyl-CoA:(acceptor) 2,3-oxidoreductase (EC 1.3.1.44, 1.3.8.1), encoded by SLIP_RS04360 and SLIP_RS01380 and SLIP_RS02830 and SLIP_RS02215 and SLIP_RS06145 and SLIP_RS04310 and SLIP_RS09845 and SLIP_RS10315 and SLIP_RS10445 and SLIP_RS02430. KEGG R01171.

Genes: SLIP_RS00270, SLIP_RS07125, SLIP_RS04360, SLIP_RS01380, SLIP_RS02830, SLIP_RS02215, SLIP_RS06145, SLIP_RS04310, SLIP_RS09845, SLIP_RS10315, SLIP_RS10445, SLIP_RS02430

Subsystem: Lysine degradation